A KEGG organism pathway
Organism: Lactiplantibacillus brownii (Prokaryotes > Bacteria > Bacilli > Lactiplantibacillus)
Projected from a reference pathway through KEGG orthologs, so not all of it need apply to this organism.
Only part of this genome's gene assignments is listed here. (part 1 of 2)

Reaction sequence 1:
(1) 5-Phospho-alpha-D-ribose 1-diphosphate <=> 1-(5-Phospho-D-ribosyl)-ATP. 1-(5-Phospho-D-ribosyl)-ATP + Diphosphate <=> ATP + 5-Phospho-alpha-D-ribose 1-diphosphate (R01071, EC 2.4.2.17). Catalysed by ATP phosphoribosyltransferase: hisG (MH1LPH_19610); ATP phosphoribosyltransferase regulatory subunit: hisZ (MH1LPH_19620).
(2) 1-(5-Phospho-D-ribosyl)-ATP <=> Phosphoribosyl-AMP. 1-(5-Phospho-D-ribosyl)-ATP + H2O <=> Phosphoribosyl-AMP + Diphosphate (R04035, EC 3.6.1.31). Catalysed by phosphoribosyl-ATP pyrophosphohydrolase: hisE (MH1LPH_19540).
(3) Phosphoribosyl-AMP <=> 5-(5-Phospho-D-ribosylaminoformimino)-1-(5-phosphoribosyl)-imidazole-4-carboxamide. Phosphoribosyl-AMP + H2O <=> 5-(5-Phospho-D-ribosylaminoformimino)-1-(5-phosphoribosyl)-imidazole-4-carboxamide (R04037, EC 3.5.4.19). Catalysed by phosphoribosyl-AMP cyclohydrolase: hisI (MH1LPH_19550).
(4) 5-(5-Phospho-D-ribosylaminoformimino)-1-(5-phosphoribosyl)-imidazole-4-carboxamide <=> N-(5'-Phospho-D-1'-ribulosylformimino)-5-amino-1-(5''-phospho-D-ribosyl)-4-imidazolecarboxamide (R04640, EC 5.3.1.16). Catalysed by phosphoribosylformimino-5-aminoimidazole carboxamide ribotide isomerase: hisA (MH1LPH_19570).
(5) N-(5'-Phospho-D-1'-ribulosylformimino)-5-amino-1-(5''-phospho-D-ribosyl)-4-imidazolecarboxamide <=> D-erythro-1-(Imidazol-4-yl)glycerol 3-phosphate. N-(5'-Phospho-D-1'-ribulosylformimino)-5-amino-1-(5''-phospho-D-ribosyl)-4-imidazolecarboxamide + L-Glutamine <=> D-erythro-1-(Imidazol-4-yl)glycerol 3-phosphate + 1-(5'-Phosphoribosyl)-5-amino-4-imidazolecarboxamide + L-Glutamate (R04558, EC 4.3.2.10). Catalysed by imidazole glycerol-phosphate synthase subunit HisF: hisF (MH1LPH_19560); imidazole glycerol-phosphate synthase subunit HisH: hisH (MH1LPH_19580).
(6) D-erythro-1-(Imidazol-4-yl)glycerol 3-phosphate <=> 3-(Imidazol-4-yl)-2-oxopropyl phosphate. D-erythro-1-(Imidazol-4-yl)glycerol 3-phosphate <=> 3-(Imidazol-4-yl)-2-oxopropyl phosphate + H2O (R03457, EC 4.2.1.19). Catalysed by imidazoleglycerol-phosphate dehydratase: hisB (MH1LPH_19590).
(7) 3-(Imidazol-4-yl)-2-oxopropyl phosphate <=> L-Histidinol phosphate. L-Histidinol phosphate + 2-Oxoglutarate <=> 3-(Imidazol-4-yl)-2-oxopropyl phosphate + L-Glutamate (R03243, EC 2.6.1.9). Catalysed by histidinol-phosphate aminotransferase: hisC (MH1LPH_19530).
(8) L-Histidinol phosphate <=> L-Histidinol. L-Histidinol phosphate + H2O <=> L-Histidinol + Orthophosphate (R03013, EC 3.1.3.15). Catalysed by histidinol-phosphatase (PHP family): hisK (MH1LPH_19630).
(9) L-Histidinol <=> L-Histidinal. L-Histidinol + NAD+ <=> L-Histidinal + NADH + H+ (R03012, EC 1.1.1.23). Catalysed by histidinol dehydrogenase: hisD (MH1LPH_19600).
(10) L-Histidinal <=> L-Histidine. L-Histidinal + H2O + NAD+ <=> L-Histidine + NADH + H+ (R01163, EC 1.1.1.23). Catalysed by histidinol dehydrogenase: hisD.

Reaction sequence 2:
(1) L-Aspartate <=> 4-Phospho-L-aspartate. ATP + L-Aspartate <=> ADP + 4-Phospho-L-aspartate (R00480, EC 2.7.2.4). Catalysed by aspartate kinase: thrA1 (MH1LPH_07910), thrA2 (MH1LPH_18390).
(2) 4-Phospho-L-aspartate <=> L-Aspartate 4-semialdehyde. L-Aspartate 4-semialdehyde + Orthophosphate + NADP+ <=> 4-Phospho-L-aspartate + NADPH + H+ (R02291, EC 1.2.1.11). Catalysed by aspartate-semialdehyde dehydrogenase: asd2 (MH1LPH_19670).
(3) L-Aspartate 4-semialdehyde <=> L-Homoserine. L-Homoserine + NAD+ <=> L-Aspartate 4-semialdehyde + NADH + H+ (R01773, EC 1.1.1.3). Catalysed by homoserine dehydrogenase: hom2 (MH1LPH_04460), hom1 (MH1LPH_19420). Alternatively: L-Homoserine + NADP+ <=> L-Aspartate 4-semialdehyde + NADPH + H+ (R01775, EC 1.1.1.3). Catalysed by homoserine dehydrogenase: hom2, hom1.
(4) L-Homoserine <=> O-Phospho-L-homoserine. ATP + L-Homoserine <=> ADP + O-Phospho-L-homoserine (R01771, EC 2.7.1.39). Catalysed by homoserine kinase: thrB (MH1LPH_04470).
(5) O-Phospho-L-homoserine <=> L-Threonine. O-Phospho-L-homoserine + H2O <=> L-Threonine + Orthophosphate (R01466, EC 4.2.3.1). Catalysed by threonine synthase: thrC (MH1LPH_21580).

Reaction sequence 3 (genes listed for only part of it):
(1) D-Glucose 1-phosphate <=> dTDP-glucose. Reaction R02328.
(2) dTDP-glucose <=> dTDP-4-oxo-6-deoxy-D-glucose. dTDP-glucose <=> dTDP-4-oxo-6-deoxy-D-glucose + H2O (R06513, EC 4.2.1.46). Catalysed by dTDP-glucose 4,6-dehydratase: rfbB (MH1LPH_17960).
(3) dTDP-4-oxo-6-deoxy-D-glucose <=> dTDP-4-dehydro-beta-L-rhamnose (R06514, EC 5.1.3.13). Catalysed by dTDP-4-dehydrorhamnose 3,5-epimerase: rfbC (MH1LPH_17970).
(4) dTDP-4-dehydro-beta-L-rhamnose <=> dTDP-L-rhamnose. dTDP-L-rhamnose + NADP+ <=> dTDP-4-dehydro-beta-L-rhamnose + NADPH + H+ (R02777, EC 1.1.1.133). Catalysed by dTDP-4-dehydrorhamnose reductase: rfbD (MH1LPH_17950).

Reaction sequence 4 (genes listed for only part of it):
(1) L-Aspartate <=> 4-Phospho-L-aspartate. Reaction R00480 (thrA1, thrA2), as in step 1 of reaction sequence 2.
(2) 4-Phospho-L-aspartate <=> L-Aspartate 4-semialdehyde. Reaction R02291 (asd2), as in step 2 of reaction sequence 2.
(3) L-Aspartate 4-semialdehyde <=> (2S,4S)-4-Hydroxy-2,3,4,5-tetrahydrodipicolinate. L-Aspartate 4-semialdehyde + Pyruvate <=> (2S,4S)-4-Hydroxy-2,3,4,5-tetrahydrodipicolinate + H2O (R10147, EC 4.3.3.7). Catalysed by 4-hydroxy-tetrahydrodipicolinate synthase: dapA_1 (MH1LPH_15730), dapA_2 (MH1LPH_20920).
(4) (2S,4S)-4-Hydroxy-2,3,4,5-tetrahydrodipicolinate <=> 2,3,4,5-Tetrahydrodipicolinate. 2,3,4,5-Tetrahydrodipicolinate + NAD+ + H2O <=> (2S,4S)-4-Hydroxy-2,3,4,5-tetrahydrodipicolinate + NADH + H+ (R04198, EC 1.17.1.8). Catalysed by 4-hydroxy-tetrahydrodipicolinate reductase: dapB (MH1LPH_14290). Alternatively: 2,3,4,5-Tetrahydrodipicolinate + NADP+ + H2O <=> (2S,4S)-4-Hydroxy-2,3,4,5-tetrahydrodipicolinate + NADPH + H+ (R04199, EC 1.17.1.8). Catalysed by 4-hydroxy-tetrahydrodipicolinate reductase: dapB.
(5) 2,3,4,5-Tetrahydrodipicolinate <=> LL-2,6-Diaminoheptanedioate. Reaction R07613.
(6) LL-2,6-Diaminoheptanedioate <=> meso-2,6-Diaminoheptanedioate (R02735, EC 5.1.1.7). Catalysed by diaminopimelate epimerase: dapF (MH1LPH_16210).
(7) meso-2,6-Diaminoheptanedioate <=> L-Lysine. meso-2,6-Diaminoheptanedioate <=> L-Lysine + CO2 (R00451, EC 4.1.1.20). Catalysed by diaminopimelate decarboxylase: lysA (MH1LPH_13060).

Reaction sequence 5 (genes listed for only part of it):
(1) Acetyl-CoA <=> Acetoacetyl-CoA. Reaction R00238.
(2) Acetoacetyl-CoA + Acetyl-CoA <=> (S)-3-Hydroxy-3-methylglutaryl-CoA. (S)-3-Hydroxy-3-methylglutaryl-CoA + CoA <=> Acetyl-CoA + H2O + Acetoacetyl-CoA (R01978, EC 2.3.3.10). Catalysed by hydroxymethylglutaryl-CoA synthase: mvaS (MH1LPH_15350).
(3) (S)-3-Hydroxy-3-methylglutaryl-CoA <=> (R)-Mevalonate. Reaction R02082.
(4) (R)-Mevalonate <=> (R)-5-Phosphomevalonate. ATP + (R)-Mevalonate <=> ADP + (R)-5-Phosphomevalonate (R02245, EC 2.7.1.36). Catalysed by mevalonate kinase: mvaK1 (MH1LPH_13200).
(5) (R)-5-Phosphomevalonate <=> (R)-5-Diphosphomevalonate. ATP + (R)-5-Phosphomevalonate <=> ADP + (R)-5-Diphosphomevalonate (R03245, EC 2.7.4.2). Catalysed by phosphomevalonate kinase: mvaK2 (MH1LPH_13180).
(6) (R)-5-Diphosphomevalonate <=> Isopentenyl diphosphate. ATP + (R)-5-Diphosphomevalonate <=> ADP + Orthophosphate + Isopentenyl diphosphate + CO2 (R01121, EC 4.1.1.33). Catalysed by diphosphomevalonate decarboxylase: mvaD (MH1LPH_13190).
(7) Isopentenyl diphosphate <=> Dimethylallyl diphosphate (R01123, EC 5.3.3.2). Catalysed by isopentenyl-diphosphate Delta-isomerase: fni (MH1LPH_13170).

Reaction sequence 6 (genes listed for only part of it):
(1) Ammonia <=> L-Glutamine. ATP + L-Glutamate + Ammonia <=> ADP + Orthophosphate + L-Glutamine (R00253, EC 6.3.1.2). Catalysed by glutamine synthetase: glnA (MH1LPH_12340).
(2) L-Glutamine <=> Carbamoyl phosphate. 2 ATP + L-Glutamine + HCO3- + H2O <=> 2 ADP + Orthophosphate + L-Glutamate + Carbamoyl phosphate (R00575, EC 6.3.5.5). Catalysed by carbamoyl-phosphate synthase large subunit: carB (MH1LPH_04120), pyrAB2 (MH1LPH_13460), pyrAB (MH1LPH_21030); carbamoyl-phosphate synthase small subunit: carA (MH1LPH_04130), pyrAA2 (MH1LPH_13450), pyrAA (MH1LPH_21040).
(3) Carbamoyl phosphate <=> L-Citrulline. Carbamoyl phosphate + L-Ornithine <=> Orthophosphate + L-Citrulline (R01398, EC 2.1.3.3). Catalysed by ornithine carbamoyltransferase: argF (MH1LPH_04180).
(4) L-Citrulline <=> N-(L-Arginino)succinate. ATP + L-Citrulline + L-Aspartate <=> AMP + Diphosphate + N-(L-Arginino)succinate (R01954, EC 6.3.4.5). Catalysed by argininosuccinate synthase: argG (MH1LPH_05850).
(5) N-(L-Arginino)succinate <=> L-Arginine. N-(L-Arginino)succinate <=> Fumarate + L-Arginine (R01086, EC 4.3.2.1). Catalysed by argininosuccinate lyase: argH (MH1LPH_05860).
(6) L-Arginine <=> CO2 + Ammonia. Reaction R13308.

Reaction sequence 7 (genes listed for only part of it):
(1) Phosphoenolpyruvate + D-Erythrose 4-phosphate <=> 2-Dehydro-3-deoxy-D-arabino-heptonate 7-phosphate. Reaction R01826.
(2) 2-Dehydro-3-deoxy-D-arabino-heptonate 7-phosphate <=> 3-Dehydroquinate. Reaction R03083.
(3) 3-Dehydroquinate <=> 3-Dehydroshikimate. 3-Dehydroquinate <=> 3-Dehydroshikimate + H2O (R03084, EC 4.2.1.10). Catalysed by 3-dehydroquinate dehydratase I: aroC1 (MH1LPH_21880), aroD_1 (MH1LPH_27380), aroD_2 (MH1LPH_27420).
(4) 3-Dehydroshikimate <=> Shikimate. Reaction R02413.
(5) Shikimate <=> Shikimate 3-phosphate. ATP + Shikimate <=> ADP + Shikimate 3-phosphate (R02412, EC 2.7.1.71). Catalysed by shikimate kinase: aroI (MH1LPH_10220).
(6) Shikimate 3-phosphate <=> 5-O-(1-Carboxyvinyl)-3-phosphoshikimate. Phosphoenolpyruvate + Shikimate 3-phosphate <=> Orthophosphate + 5-O-(1-Carboxyvinyl)-3-phosphoshikimate (R03460, EC 2.5.1.19). Catalysed by 3-phosphoshikimate 1-carboxyvinyltransferase: aroA (MH1LPH_10200).
(7) 5-O-(1-Carboxyvinyl)-3-phosphoshikimate <=> Chorismate. 5-O-(1-Carboxyvinyl)-3-phosphoshikimate <=> Chorismate + Orthophosphate (R01714, EC 4.2.3.5). Catalysed by chorismate synthase: aroC (MH1LPH_10180).

Reaction sequence 8 (genes listed for only part of it):
(1) D-Glucose 1-phosphate <=> ADP-glucose. ATP + D-Glucose 1-phosphate <=> Diphosphate + ADP-glucose (R00948, EC 2.7.7.27). Catalysed by glucose-1-phosphate adenylyltransferase: glgC (MH1LPH_00170), glgD (MH1LPH_00180).
(2) ADP-glucose <=> Amylose. ADP-glucose + Amylose <=> ADP + Amylose (R02421, EC 2.4.1.21). Catalysed by starch synthase: glgA (MH1LPH_00190).
(3) Amylose <=> Starch (R02110, EC 2.4.1.18). Catalysed by 1,4-alpha-glucan branching enzyme: glgB (MH1LPH_00160).
(4) Starch <=> Maltodextrin. Reaction R11261.
(5) Maltodextrin <=> 1-alpha-D-[(1->4)-alpha-D-Glucosyl](n-1)-alpha-D-glucopyranoside. Reaction R01824.
(6) 1-alpha-D-[(1->4)-alpha-D-Glucosyl](n-1)-alpha-D-glucopyranoside <=> alpha,alpha-Trehalose. Reaction R11256.

Further reactions:
(S)-3-Hydroxy-3-methylglutaryl-CoA <=> (R)-Mevalonate. (R)-Mevalonate + CoA + 2 NAD+ <=> (S)-3-Hydroxy-3-methylglutaryl-CoA + 2 NADH + 2 H+ (R02081, EC 1.1.1.88). Catalysed by hydroxymethylglutaryl-CoA reductase: mvaA (MH1LPH_03680).
Pyruvate <=> (S)-2-Acetolactate. (S)-2-Acetolactate + CO2 <=> 2 Pyruvate (R00226, EC 2.2.1.6). Catalysed by acetolactate synthase I/II/III large subunit: als (MH1LPH_08150), alsS (MH1LPH_10270).
3-Methyl-2-oxobutanoic acid <=> L-Valine. L-Valine + 2-Oxoglutarate <=> 3-Methyl-2-oxobutanoic acid + L-Glutamate (R01214, EC 2.6.1.42). Catalysed by branched-chain amino acid aminotransferase: bcaT (MH1LPH_19010).
2-Oxobutanoate <=> (S)-2-Aceto-2-hydroxybutanoate. Pyruvate + 2-Oxobutanoate <=> (S)-2-Aceto-2-hydroxybutanoate + CO2 (R08648, EC 2.2.1.6). Catalysed by acetolactate synthase I/II/III large subunit: als, alsS.
(S)-3-Methyl-2-oxopentanoic acid <=> L-Isoleucine. L-Isoleucine + 2-Oxoglutarate <=> (S)-3-Methyl-2-oxopentanoic acid + L-Glutamate (R02199, EC 2.6.1.42). Catalysed by branched-chain amino acid aminotransferase: bcaT.
Protoporphyrin <=> Heme. Protoporphyrin + Fe2+ <=> Heme + 2 H+ (R00310, EC 4.98.1.1). Catalysed by protoporphyrin/coproporphyrin ferrochelatase: hemH (MH1LPH_10260).
Glycolate + Oxygen <=> Glyoxylate + Hydrogen peroxide (R00475, EC 1.1.3.15). Catalysed by glycolate dehydrogenase FAD-linked subunit: glcD (MH1LPH_02500).
Glyoxylate + L-Glutamate <=> 2-Oxoglutarate + Glycine. Glycine + 2-Oxoglutarate <=> Glyoxylate + L-Glutamate (R00372, EC 2.6.1.-). Catalysed by 2-aminoadipate transaminase: MH1LPH_25240.
Glycine <=> L-Serine. 5,10-Methylenetetrahydrofolate + Glycine + H2O <=> Tetrahydrofolate + L-Serine (R00945, EC 2.1.2.1). Catalysed by glycine hydroxymethyltransferase: glyA (MH1LPH_18920).
Glycine <=> Ammonia. Glycine + Tetrahydrofolate + NAD+ <=> 5,10-Methylenetetrahydrofolate + Ammonia + CO2 + NADH + H+ (R01221, EC 1.4.1.27). Catalysed by dihydrolipoyl dehydrogenase: pdhD (MH1LPH_15910); glycine cleavage system H protein: gcsH1 (MH1LPH_02640), gcsH2 (MH1LPH_18730).
Demethylmenaquinol <=> Menaquinol. Demethylmenaquinol + S-Adenosyl-L-methionine <=> Menaquinol + S-Adenosyl-L-homocysteine (R09736, EC 2.1.1.163). Catalysed by demethylmenaquinone methyltransferase / 2-methoxy-6-polyprenyl-1,4-benzoquinol methylase: menG (MH1LPH_26950).
2-Methoxy-6-all-trans-polyprenyl-1,4-benzoquinol <=> 5-Methoxy-2-methyl-3-(all-trans-polyprenyl)benzene-1,4-diol. S-Adenosyl-L-methionine + 2-Methoxy-6-all-trans-polyprenyl-1,4-benzoquinol <=> S-Adenosyl-L-homocysteine + 5-Methoxy-2-methyl-3-(all-trans-polyprenyl)benzene-1,4-diol (R09737, EC 2.1.1.201). Catalysed by demethylmenaquinone methyltransferase / 2-methoxy-6-polyprenyl-1,4-benzoquinol methylase: menG.
D-Fructose 6-phosphate <=> D-Mannose 6-phosphate. D-Mannose 6-phosphate <=> D-Fructose 6-phosphate (R00772, EC 5.3.1.8). Catalysed by mannose-6-phosphate isomerase: pmi (MH1LPH_18990).
D-Glyceraldehyde 3-phosphate + Pyruvate <=> 1-Deoxy-D-xylulose 5-phosphate. Pyruvate + D-Glyceraldehyde 3-phosphate <=> 1-Deoxy-D-xylulose 5-phosphate + CO2 (R05636, EC 2.2.1.7). Catalysed by 1-deoxy-D-xylulose-5-phosphate synthase: dxs (MH1LPH_20020).
4-(Cytidine 5'-diphospho)-2-C-methyl-D-erythritol <=> 2-Phospho-4-(cytidine 5'-diphospho)-2-C-methyl-D-erythritol. 4-(Cytidine 5'-diphospho)-2-C-methyl-D-erythritol + ATP <=> 2-Phospho-4-(cytidine 5'-diphospho)-2-C-methyl-D-erythritol + ADP (R05634, EC 2.7.1.148). Catalysed by 4-diphosphocytidyl-2-C-methyl-D-erythritol kinase: ispE (MH1LPH_03780).
Anthraniloyl-CoA <=> 2-Methylquinolin-4-ol. Anthraniloyl-CoA + 2 Malonyl-CoA <=> 2-Methylquinolin-4-ol + 3 CO2 + 3 CoA (R12049, EC 2.3.1.-). Catalysed by acyl carrier protein: acpA1 (MH1LPH_12780).
L-Methionine <=> S-Adenosyl-L-methionine. Orthophosphate + Diphosphate + S-Adenosyl-L-methionine <=> ATP + L-Methionine + H2O (R00177, EC 2.5.1.6). Catalysed by S-adenosylmethionine synthetase: metK (MH1LPH_10310).
2-Dehydropantoate <=> (R)-Pantoate. (R)-Pantoate + NADP+ <=> 2-Dehydropantoate + NADPH + H+ (R02472, EC 1.1.1.169). Catalysed by 2-dehydropantoate 2-reductase: panE (MH1LPH_21820).
Phenylpyruvate <=> L-Phenylalanine. L-Phenylalanine + 2-Oxoglutarate <=> Phenylpyruvate + L-Glutamate (R00694, EC 2.6.1.9). Catalysed by histidinol-phosphate aminotransferase: hisC.
trans,trans-Farnesyl diphosphate <=> di-trans,poly-cis-Undecaprenyl diphosphate. trans,trans-Farnesyl diphosphate + 8 Isopentenyl diphosphate <=> di-trans,poly-cis-Undecaprenyl diphosphate + 8 Diphosphate (R06447, EC 2.5.1.31). Catalysed by undecaprenyl diphosphate synthase: uppS (MH1LPH_15180).
Acetyl-CoA <=> Malonyl-CoA. ATP + Acetyl-CoA + HCO3- <=> ADP + Orthophosphate + Malonyl-CoA (R00742, EC 6.4.1.2). Catalysed by acetyl-CoA carboxylase, biotin carboxylase subunit: accC1 (MH1LPH_04790); acetyl-CoA carboxylase carboxyl transferase subunit beta: accD1 (MH1LPH_04800); acetyl-CoA carboxylase biotin carboxyl carrier protein: accB3 (MH1LPH_03390), accB1 (MH1LPH_04780).
cis-beta-D-Glucosyl-2-hydroxycinnamate <=> cis-2-Hydroxycinnamate. cis-beta-D-Glucosyl-2-hydroxycinnamate + H2O <=> cis-2-Hydroxycinnamate + D-Glucose (R04998, EC 3.2.1.21). Catalysed by beta-glucosidase: MH1LPH_01490.
Malonyl-CoA <=> Dodecanoyl-[acyl-carrier protein]. Malonyl-CoA + Acetyl-CoA <=> Dodecanoyl-[acyl-carrier protein] (R11671). Catalysed by 3-oxoacyl-[acyl-carrier protein] reductase: fabG2 (MH1LPH_21630).
Oxaloacetate <=> Phosphoenolpyruvate. ATP + Oxaloacetate <=> ADP + Phosphoenolpyruvate + CO2 (R00341, EC 4.1.1.49). Catalysed by phosphoenolpyruvate carboxykinase (ATP): pck (MH1LPH_26890).
Pyruvate <=> Phosphoenolpyruvate. ATP + Pyruvate <=> ADP + Phosphoenolpyruvate (R00200, EC 2.7.1.40). Catalysed by pyruvate kinase: pyk (MH1LPH_14500).
Pyruvate <=> Acetyl-CoA. Pyruvate + CoA + NAD+ <=> Acetyl-CoA + CO2 + NADH + H+ (R00209, EC 1.2.1.104). Catalysed by pyruvate dehydrogenase E1 component subunit alpha: pdhA (MH1LPH_15940); pyruvate dehydrogenase E1 component subunit beta: pdhB (MH1LPH_15930); dihydrolipoyl dehydrogenase: pdhD; pyruvate dehydrogenase E2 component (dihydrolipoyllysine-residue acetyltransferase): pdhC (MH1LPH_15920).
L-Tyrosine <=> 3-(4-Hydroxyphenyl)pyruvate. L-Tyrosine + 2-Oxoglutarate <=> 3-(4-Hydroxyphenyl)pyruvate + L-Glutamate (R00734, EC 2.6.1.9). Catalysed by histidinol-phosphate aminotransferase: hisC.
Dimethylallyl diphosphate <=> tRNA containing 6-isopentenyladenosine. Dimethylallyl diphosphate + tRNA adenine <=> Diphosphate + tRNA containing 6-isopentenyladenosine (R01122, EC 2.5.1.75). Catalysed by tRNA dimethylallyltransferase: miaA (MH1LPH_12320).
(S)-2-Acetolactate <=> (R)-Acetoin. (S)-2-Acetolactate <=> (R)-Acetoin + CO2 (R02948, EC 4.1.1.5). Catalysed by acetolactate decarboxylase: aldB (MH1LPH_15050).
2-Oxoglutarate <=> Succinyl-CoA. 2-Oxoglutarate + CoA + NAD+ <=> Succinyl-CoA + CO2 + NADH + H+ (R08549, EC 1.2.1.105). Catalysed by dihydrolipoyl dehydrogenase: pdhD.
L-Glutamate <=> L-Glutamyl 5-phosphate. ATP + L-Glutamate <=> ADP + L-Glutamyl 5-phosphate (R00239, EC 2.7.2.11). Catalysed by glutamate 5-kinase: proB (MH1LPH_00140).
N-Acetyl-L-glutamate <=> N-Acetyl-L-glutamate 5-phosphate. ATP + N-Acetyl-L-glutamate <=> ADP + N-Acetyl-L-glutamate 5-phosphate (R02649, EC 2.7.2.8). Catalysed by acetylglutamate kinase: argB (MH1LPH_04160).
3-Phospho-D-glycerate <=> 3-Phospho-D-glyceroyl phosphate. ATP + 3-Phospho-D-glycerate <=> ADP + 3-Phospho-D-glyceroyl phosphate (R01512, EC 2.7.2.3). Catalysed by phosphoglycerate kinase: pgk (MH1LPH_06010).
3-Phospho-D-glycerate <=> 3-Phosphonooxypyruvate. 3-Phospho-D-glycerate + NAD+ <=> 3-Phosphonooxypyruvate + NADH + H+ (R01513, EC 1.1.1.95). Catalysed by D-3-phosphoglycerate dehydrogenase / 2-oxoglutarate reductase: serA (MH1LPH_01830).
O-Phospho-L-serine <=> 3-Phosphonooxypyruvate. O-Phospho-L-serine + 2-Oxoglutarate <=> 3-Phosphonooxypyruvate + L-Glutamate (R04173, EC 2.6.1.52). Catalysed by phosphoserine aminotransferase: serC (MH1LPH_01840).
L-Cystathionine <=> L-Homocysteine. L-Cystathionine + H2O <=> L-Homocysteine + Ammonia + Pyruvate (R01286, EC 4.4.1.13). Catalysed by cysteine-S-conjugate beta-lyase: cblA1 (MH1LPH_21500), cblA2 (MH1LPH_22610), cblA3 (MH1LPH_27570).
2-Oxo-5-methylthiopentanoic acid <=> Homomethionine. 2-Oxo-5-methylthiopentanoic acid + L-Amino acid <=> Homomethionine + 2-Oxo acid (R08622, EC 2.6.1.-). Catalysed by branched-chain amino acid aminotransferase: bcaT.

This pathway is Biosynthesis of secondary metabolites - Lactiplantibacillus brownii.
KEGG pathway lbs01110
Class: Pathway map
